# Degradation of flavonoids - Hymenobacter sp. BT18
KEGG pathway hrs00946
Organism: Hymenobacter sp. BT18 (Prokaryotes > Bacteria > Bacteroidota > Hymenobacter)
The steps and any description are KEGG's general ones. This genome's genes are matched to them by orthology.
Class: Metabolism > Biosynthesis of other secondary metabolites

Flavonoids are polyphenolic compounds with the C6-C3-C6 skeleton structure. Natural flavonoids, including their O-glycoside and C-glycoside forms, are synthesized as plant secondary metabolites and thus ubiquitously found in foods of plant origin. Because of the potential health benefits of dietary flavonoids, there has been much interest in characterizing the involvement of gut microbiome and identifying key metabolites and their interactions. For example, equol metabolized from soy products is known to have estrogenic activity.

Reactions
  Daidzin => Daidzein. Daidzin + H2O <=> Daidzein + beta-D-Glucose (R13051, EC 3.2.1.21). Catalysed by beta-glucosidase: HER32_02190, HER32_02550, HER32_04965; beta-glucosidase: HER32_01780.
  Genistin => Genistein. Genistin + H2O <=> Genistein + beta-D-Glucose (R13052, EC 3.2.1.21). Catalysed by beta-glucosidase: HER32_02190, HER32_02550, HER32_04965; beta-glucosidase: HER32_01780.
  Isoquercitrin => Quercetin. Isoquercitrin + H2O <=> Quercetin + beta-D-Glucose (R13065, EC 3.2.1.21). Catalysed by beta-glucosidase: HER32_02190, HER32_02550, HER32_04965; beta-glucosidase: HER32_01780.
  Naringenin 7-O-beta-D-glucoside => Naringenin. Naringenin 7-O-beta-D-glucoside + H2O <=> Naringenin + beta-D-Glucose (R13081, EC 3.2.1.21). Catalysed by beta-glucosidase: HER32_02190, HER32_02550, HER32_04965; beta-glucosidase: HER32_01780.
